jasmonic acid biosynthesis in an organism or community that the file does not name
Subsystem of Rpom_02 (C-CoMP-STC/rpom-fba), a genome-scale metabolic model of an organism or community that the file does not name. It holds 7 reactions.
The model file names no subsystems; reactions are grouped by the subsystem or pathway that their identifiers have in BiGG, VMH, KEGG or MetaCyc, so a group may be only a fragment of its pathway.

1. RXN-10697, EC 4.2.1.17
   3-oxo-2-(cis-2'-pentenyl)-cyclopentane-1-(3R-hydroxyoctanoyl)-CoA ⇌ 3-oxo-2-(cis-2'-pentenyl)-cyclopentane-1-(E-octa-2-enoyl)-CoA + H2O  (cytosol)

2. RXN-10698, EC 1.1.1.35
   3-oxo-2-(cis-2'-pentenyl)-cyclopentane-1-(3R-hydroxyoctanoyl)-CoA + NAD+ ⇌ 3-oxo-2-(cis-2'-pentenyl)-cyclopentane-1-(3-oxooctanoyl)-CoA + NADH + H+  (cytosol)

3. RXN-10702, EC 1.1.1.35
   3-oxo-2-(cis-2'-pentenyl)-cyclopentane-1-(3R-hydroxyhexanoyl)-CoA + NAD+ ⇌ 3-oxo-2-(cis-2'-pentenyl)-cyclopentane-1-(3-oxohexanoyl)-CoA + NADH + H+  (cytosol)

4. RXN-10703, EC 1.1.1.35
   3-oxo-2-(cis-2'-pentenyl)-cyclopentane-1-(3R-hydroxybutanoyl)-CoA + NAD+ ⇌ 3-oxo-2-(cis-2'-pentenyl)-cyclopentane-1-(3-oxobutanoyl)-CoA + NADH + H+  (cytosol)

5. RXN-10704, EC 4.2.1.17
   3-oxo-2-(cis-2'-pentenyl)-cyclopentane-1-(3R-hydroxyhexanoyl)-CoA ⇌ 3-oxo-2-(cis-2'-pentenyl)-cyclopentane-1-(E-hexa-2-enoyl)-CoA + H2O  (cytosol)

6. RXN-10705, EC 4.2.1.17
   3-oxo-2-(cis-2'-pentenyl)-cyclopentane-1-(3R-hydroxybutanoyl)-CoA ⇌ 3-oxo-2-(cis-2'-pentenyl)-cyclopentane-1-(E-buta-2-enoyl)-CoA + H2O  (cytosol)

7. RXN-745
   (+)-7-epi-jasmonate ⇌ (-)-jasmonate  (cytosol)